1759399.3 (emmamglass/PATHGENN): Fatty Acid Degradation
Organism: Streptococcus sp. A12
3 reactions and 6 genes.
The model file names no subsystems; reactions are grouped by the subsystem or pathway that their identifiers have in BiGG, VMH, KEGG or MetaCyc, so a group may be only a fragment of its pathway.
The model names genes by KEGG entries, such as dex:HWD60_13890. These are probably homologs, not this organism's own genes.

- Crotonyl-CoA + H2O ⇌ (S)-3-Hydroxybutyryl-CoA in the cytosol. Probable Enoyl-Coa Hydratase/Isomerase (EC 4.2.1.-, 4.2.1.17, 4.2.1.55), encoded by dex:HWD60_13890.
- 1-Alcohol + NAD ⇌ RCHO + NADH + H+ in the cytosol. primary_alcohol:NAD+ oxidoreductase (EC 1.1.1.1, 1.1.1.71), encoded by stra:ATM98_08870 or std:SPPN_10495 or lpl:lp_0082 or ski:D7D50_08870 or stra:ATM98_07295.
- 2 Acetyl-CoA → Acetoacetyl-CoA + CoA in the cytosol. Acetyl-CoA:acetyl-CoA C-acetyltransferase (EC 2.3.1.9), no gene assigned.

Genes: dex:HWD60_13890, stra:ATM98_08870, std:SPPN_10495, lpl:lp_0082, ski:D7D50_08870, stra:ATM98_07295